combined_model_with_databases_subs (diCenzo-Lab/011_2023_Soybean_FBA): genome-scale metabolic model of an organism or community that the file does not name (continued)
- Glycine, serine and threonine metabolism rn00270 Cysteine and methionine metabolism rn00300 Lysine biosynthesis rn01100 Metabolic pathways rn01110 Biosynthesis of secondary metabolites rn01120 Microbial metabolism in diverse environments rn01210 2-Oxocarboxylic acid metabolism rn01230 Biosynthesis of amino acids MODULE M00016 Lysine biosynthesis, succinyl-DAP pathway, aspartate => lysine M00017 Methionine biosynthesis, aspartate => homoserine => methionine M00018 Threonine biosynthesis, aspartate => homoserine => threonine M00033 Ectoine biosynthesis, aspartate => ectoine M00525 Lysine biosynthesis, acetyl-DAP pathway, aspartate => lysine M00526 Lysine biosynthesis, DAP dehydrogenase pathway, aspartate => lysine M00527 Lysine biosynthesis, DAP aminotransferase pathway, aspartate => lysine: 2, 4
- Glycine, serine and threonine metabolism rn00261 Monobactam biosynthesis rn00270 Cysteine and methionine metabolism rn00300 Lysine biosynthesis rn01100 Metabolic pathways rn01110 Biosynthesis of secondary metabolites rn01120 Microbial metabolism in diverse environments rn01210 2-Oxocarboxylic acid metabolism rn01230 Biosynthesis of amino acids MODULE M00016 Lysine biosynthesis, succinyl-DAP pathway, aspartate => lysine M00017 Methionine biosynthesis, aspartate => homoserine => methionine M00018 Threonine biosynthesis, aspartate => homoserine => threonine M00033 Ectoine biosynthesis, aspartate => ectoine M00525 Lysine biosynthesis, acetyl-DAP pathway, aspartate => lysine M00526 Lysine biosynthesis, DAP dehydrogenase pathway, aspartate => lysine M00527 Lysine biosynthesis, DAP aminotransferase pathway, aspartate => lysine: 2, 14
- Valine, leucine and isoleucine degradation rn00290 Valine, leucine and isoleucine biosynthesis rn00966 Glucosinolate biosynthesis rn01100 Metabolic pathways rn01110 Biosynthesis of secondary metabolites rn01210 2-Oxocarboxylic acid metabolism rn01230 Biosynthesis of amino acids MODULE M00019 Valine/isoleucine biosynthesis, pyruvate => valine / 2-oxobutanoate => isoleucine M00570 Isoleucine biosynthesis, threonine => 2-oxobutanoate => isoleucine: 2, 4
- Phenylalanine, tyrosine and tryptophan biosynthesis rn01100 Metabolic pathways rn01110 Biosynthesis of secondary metabolites rn01230 Biosynthesis of amino acids MODULE M00910 Phenylalanine biosynthesis, chorismate => arogenate => phenylalanine: 2, 22
- Phenylalanine, tyrosine and tryptophan biosynthesis rn01100 Metabolic pathways rn01110 Biosynthesis of secondary metabolites rn01230 Biosynthesis of amino acids MODULE M00024 Phenylalanine biosynthesis, chorismate => phenylpyruvate => phenylalanine M00025 Tyrosine biosynthesis, chorismate => HPP => tyrosine M00040 Tyrosine biosynthesis, chorismate => arogenate => tyrosine M00910 Phenylalanine biosynthesis, chorismate => arogenate => phenylalanine: 2, 20
- Cysteine and methionine metabolism rn01100 Metabolic pathways rn01110 Biosynthesis of secondary metabolites rn01230 Biosynthesis of amino acids MODULE M00017 Methionine biosynthesis, aspartate => homoserine => methionine: 2, 6
- Pyrimidine metabolism rn01100 Metabolic pathways rn01232 Nucleotide metabolism MODULE M00053 Deoxyribonucleotide biosynthesis, ADP/GDP/CDP/UDP => dATP/dGTP/dCTP/dUTP: 2, 4
- Lysine biosynthesis rn00470 D-Amino acid metabolism rn01100 Metabolic pathways rn01110 Biosynthesis of secondary metabolites rn01120 Microbial metabolism in diverse environments rn01230 Biosynthesis of amino acids MODULE M00016 Lysine biosynthesis, succinyl-DAP pathway, aspartate => lysine M00525 Lysine biosynthesis, acetyl-DAP pathway, aspartate => lysine M00526 Lysine biosynthesis, DAP dehydrogenase pathway, aspartate => lysine M00527 Lysine biosynthesis, DAP aminotransferase pathway, aspartate => lysine: 2, 8
- Lysine biosynthesis rn00470 D-Amino acid metabolism rn01100 Metabolic pathways rn01110 Biosynthesis of secondary metabolites rn01120 Microbial metabolism in diverse environments rn01230 Biosynthesis of amino acids MODULE M00016 Lysine biosynthesis, succinyl-DAP pathway, aspartate => lysine M00525 Lysine biosynthesis, acetyl-DAP pathway, aspartate => lysine M00527 Lysine biosynthesis, DAP aminotransferase pathway, aspartate => lysine: 2, 4
- Monobactam biosynthesis rn00300 Lysine biosynthesis rn01100 Metabolic pathways rn01110 Biosynthesis of secondary metabolites rn01120 Microbial metabolism in diverse environments rn01230 Biosynthesis of amino acids MODULE M00016 Lysine biosynthesis, succinyl-DAP pathway, aspartate => lysine M00525 Lysine biosynthesis, acetyl-DAP pathway, aspartate => lysine M00526 Lysine biosynthesis, DAP dehydrogenase pathway, aspartate => lysine M00527 Lysine biosynthesis, DAP aminotransferase pathway, aspartate => lysine: 2, 8
- Pyrimidine metabolism rn01100 Metabolic pathways rn01232 Nucleotide metabolism MODULE M00053 Deoxyribonucleotide biosynthesis, ADP/GDP/CDP/UDP => dATP/dGTP/dCTP/dUTP M00938 Pyrimidine deoxyribonucleotide biosynthesis, UDP => dTTP: 2, 4
- Thiamine metabolism rn00900 Terpenoid backbone biosynthesis rn01100 Metabolic pathways rn01110 Biosynthesis of secondary metabolites MODULE M00096 C5 isoprenoid biosynthesis, non-mevalonate pathway: 2, 26
- Starch and sucrose metabolism rn00520 Amino sugar and nucleotide sugar metabolism rn01100 Metabolic pathways rn01110 Biosynthesis of secondary metabolites rn01250 Biosynthesis of nucleotide sugars MODULE M00565 Trehalose biosynthesis, D-glucose 1P => trehalose M00854 Glycogen biosynthesis, glucose-1P => glycogen/starch: 2, 16
- Pentose and glucuronate interconversions rn00052 Galactose metabolism rn00500 Starch and sucrose metabolism rn00520 Amino sugar and nucleotide sugar metabolism rn00541 O-Antigen nucleotide sugar biosynthesis rn00561 Glycerolipid metabolism rn01100 Metabolic pathways rn01110 Biosynthesis of secondary metabolites rn01240 Biosynthesis of cofactors rn01250 Biosynthesis of nucleotide sugars MODULE M00129 Ascorbate biosynthesis, animals, glucose-1P => ascorbate M00549 Nucleotide sugar biosynthesis, glucose => UDP-glucose M00854 Glycogen biosynthesis, glucose-1P => glycogen/starch: 2, 28
- Pentose phosphate pathway rn01100 Metabolic pathways rn01110 Biosynthesis of secondary metabolites rn01120 Microbial metabolism in diverse environments rn01200 Carbon metabolism: 2, 8
- Benzoate degradation rn00650 Butanoate metabolism rn01100 Metabolic pathways rn01120 Microbial metabolism in diverse environments: 2, 0
- Glyoxylate and dicarboxylate metabolism rn00910 Nitrogen metabolism rn01120 Microbial metabolism in diverse environments: 2, 4
- Glycine, serine and threonine metabolism rn00630 Glyoxylate and dicarboxylate metabolism rn00680 Methane metabolism rn01100 Metabolic pathways rn01110 Biosynthesis of secondary metabolites rn01120 Microbial metabolism in diverse environments rn01200 Carbon metabolism MODULE M00346 Formaldehyde assimilation, serine pathway M00532 Photorespiration: 2, 7
- Glyoxylate and dicarboxylate metabolism rn01100 Metabolic pathways rn01110 Biosynthesis of secondary metabolites rn01200 Carbon metabolism MODULE M00532 Photorespiration: 2, 5
- Porphyrin metabolism rn01100 Metabolic pathways rn01110 Biosynthesis of secondary metabolites rn01120 Microbial metabolism in diverse environments rn01240 Biosynthesis of cofactors MODULE M00121 Heme biosynthesis, plants and bacteria, glutamate => heme M00846 Siroheme biosynthesis, glutamyl-tRNA => siroheme M00926 Heme biosynthesis, bacteria, glutamyl-tRNA => coproporphyrin III => heme: 2, 6
- Riboflavin metabolism rn00790 Folate biosynthesis rn01100 Metabolic pathways rn01110 Biosynthesis of secondary metabolites rn01240 Biosynthesis of cofactors MODULE M00125 Riboflavin biosynthesis, plants and bacteria, GTP => riboflavin/FMN/FAD M00840 Tetrahydrofolate biosynthesis, mediated by ribA and trpF, GTP => THF M00911 Riboflavin biosynthesis, fungi, GTP => riboflavin/FMN/FAD: 2, 16
- Valine, leucine and isoleucine degradation rn00650 Butanoate metabolism rn01100 Metabolic pathways MODULE M00036 Leucine degradation, leucine => acetoacetate + acetyl-CoA M00088 Ketone body biosynthesis, acetyl-CoA => acetoacetate/3-hydroxybutyrate/acetone: 2, 10
- Valine, leucine and isoleucine degradation rn00650 Butanoate metabolism rn00900 Terpenoid backbone biosynthesis rn01100 Metabolic pathways rn01110 Biosynthesis of secondary metabolites MODULE M00088 Ketone body biosynthesis, acetyl-CoA => acetoacetate/3-hydroxybutyrate/acetone M00095 C5 isoprenoid biosynthesis, mevalonate pathway M00849 C5 isoprenoid biosynthesis, mevalonate pathway, archaea: 2, 14
- Purine metabolism rn01100 Metabolic pathways rn01110 Biosynthesis of secondary metabolites rn01232 Nucleotide metabolism MODULE M00050 Guanine ribonucleotide biosynthesis, IMP => GDP,GTP: 2, 4
- Fructose and mannose metabolism rn01100 Metabolic pathways: 2, 0
- Streptomycin biosynthesis rn00562 Inositol phosphate metabolism rn01100 Metabolic pathways rn01110 Biosynthesis of secondary metabolites: 2, 8
- Streptomycin biosynthesis rn00562 Inositol phosphate metabolism rn01100 Metabolic pathways rn01110 Biosynthesis of secondary metabolites MODULE M00131 Inositol phosphate metabolism, Ins(1,3,4,5)P4 => Ins(1,3,4)P3 => myo-inositol: 2, 12
- beta-Alanine metabolism rn00770 Pantothenate and CoA biosynthesis rn01100 Metabolic pathways rn01110 Biosynthesis of secondary metabolites rn01240 Biosynthesis of cofactors MODULE M00119 Pantothenate biosynthesis, valine/L-aspartate => pantothenate M00913 Pantothenate biosynthesis, 2-oxoisovalerate/spermine => pantothenate: 2, 4
- Phenylalanine metabolism rn00940 Phenylpropanoid biosynthesis rn01100 Metabolic pathways rn01110 Biosynthesis of secondary metabolites MODULE M00039 Monolignol biosynthesis, phenylalanine/tyrosine => monolignol M00137 Flavanone biosynthesis, phenylalanine => naringenin: 2, 16
- Phenylalanine, tyrosine and tryptophan biosynthesis rn01100 Metabolic pathways rn01230 Biosynthesis of amino acids MODULE M00910 Phenylalanine biosynthesis, chorismate => arogenate => phenylalanine: 2, 12
- Vitamin B6 metabolism rn01100 Metabolic pathways rn01120 Microbial metabolism in diverse environments: 2, 6
- Purine metabolism rn01100 Metabolic pathways rn01110 Biosynthesis of secondary metabolites rn01232 Nucleotide metabolism: 2, 14
- beta-Alanine metabolism rn00770 Pantothenate and CoA biosynthesis rn01100 Metabolic pathways rn01240 Biosynthesis of cofactors MODULE M00913 Pantothenate biosynthesis, 2-oxoisovalerate/spermine => pantothenate: 2, 4
- Fatty acid biosynthesis rn01100 Metabolic pathways rn01212 Fatty acid metabolism: 2, 0
- Cysteine and methionine metabolism MODULE M00034 Methionine salvage pathway: 2, 10
- Isoflavonoid biosynthesis: 2, 28
- Porphyrin metabolism rn01110 Biosynthesis of secondary metabolites: 2, 8
- Phenylalanine, tyrosine and tryptophan biosynthesis rn01100 Metabolic pathways rn01110 Biosynthesis of secondary metabolites rn01230 Biosynthesis of amino acids MODULE M00040 Tyrosine biosynthesis, chorismate => arogenate => tyrosine: 2, 16
- Lysine biosynthesis rn01100 Metabolic pathways rn01110 Biosynthesis of secondary metabolites rn01230 Biosynthesis of amino acids MODULE M00527 Lysine biosynthesis, DAP aminotransferase pathway, aspartate => lysine: 2, 12
- Carotenoid biosynthesis rn01100 Metabolic pathways rn01110 Biosynthesis of secondary metabolites MODULE M00372 Abscisic acid biosynthesis, beta-carotene => abscisic acid: 2, 13
- Carotenoid biosynthesis rn01100 Metabolic pathways rn01110 Biosynthesis of secondary metabolites: 2, 4
- Biosynthesis of amino acids: 2, 8
- Glyoxylate and dicarboxylate metabolism rn01100 Metabolic pathways rn01110 Biosynthesis of secondary metabolites rn01120 Microbial metabolism in diverse environments rn01200 Carbon metabolism MODULE M00532 Photorespiration: 2, 0
- Pentose phosphate pathway rn00480 Glutathione metabolism rn01100 Metabolic pathways rn01110 Biosynthesis of secondary metabolites rn01120 Microbial metabolism in diverse environments rn01200 Carbon metabolism MODULE M00004 Pentose phosphate pathway (Pentose phosphate cycle) M00006 Pentose phosphate pathway, oxidative phase, glucose 6P => ribulose 5P: 2, 10
- Porphyrin metabolism: 2, 28
- Phenylalanine, tyrosine and tryptophan biosynthesis rn00402 Benzoxazinoid biosynthesis rn00999 Biosynthesis of various plant secondary metabolites rn01100 Metabolic pathways rn01110 Biosynthesis of secondary metabolites MODULE M00952 Benzoxazinoid biosynthesis, indoleglycerol phosphate => DIMBOA-glucoside: 2, 16
- Phenylalanine, tyrosine and tryptophan biosynthesis rn01100 Metabolic pathways rn01110 Biosynthesis of secondary metabolites: 2, 16
- Cysteine and methionine metabolism rn00999 Biosynthesis of various plant secondary metabolites rn01100 Metabolic pathways rn01110 Biosynthesis of secondary metabolites rn01230 Biosynthesis of amino acids rn01240 Biosynthesis of cofactors MODULE M00034 Methionine salvage pathway M00035 Methionine degradation M00368 Ethylene biosynthesis, methionine => ethylene M00609 Cysteine biosynthesis, methionine => cysteine M00953 Mugineic acid biosynthesis, methionine => 3-epihydroxymugineic acid: 2, 24
- Cysteine and methionine metabolism rn00330 Arginine and proline metabolism rn01100 Metabolic pathways MODULE M00034 Methionine salvage pathway M00133 Polyamine biosynthesis, arginine => agmatine => putrescine => spermidine: 2, 18
- Carbon fixation in photosynthetic organisms rn01100 Metabolic pathways rn01120 Microbial metabolism in diverse environments rn01200 Carbon metabolism MODULE M00165 Reductive pentose phosphate cycle (Calvin cycle) M00167 Reductive pentose phosphate cycle, glyceraldehyde-3P => ribulose-5P: 2, 3
- Cysteine and methionine metabolism rn00330 Arginine and proline metabolism rn00480 Glutathione metabolism rn01100 Metabolic pathways MODULE M00034 Methionine salvage pathway M00133 Polyamine biosynthesis, arginine => agmatine => putrescine => spermidine: 2, 32
- Alanine, aspartate and glutamate metabolism rn00350 Tyrosine metabolism rn00650 Butanoate metabolism rn00760 Nicotinate and nicotinamide metabolism rn01100 Metabolic pathways rn01120 Microbial metabolism in diverse environments MODULE M00027 GABA (gamma-Aminobutyrate) shunt: 2, 12
- Starch and sucrose metabolism rn01100 Metabolic pathways rn01110 Biosynthesis of secondary metabolites: 2, 4
- Ascorbate and aldarate metabolism rn00520 Amino sugar and nucleotide sugar metabolism rn00541 O-Antigen nucleotide sugar biosynthesis rn01100 Metabolic pathways rn01240 Biosynthesis of cofactors rn01250 Biosynthesis of nucleotide sugars: 2, 22
- Pentose and glucuronate interconversions rn00053 Ascorbate and aldarate metabolism rn00520 Amino sugar and nucleotide sugar metabolism rn00541 O-Antigen nucleotide sugar biosynthesis rn01100 Metabolic pathways rn01240 Biosynthesis of cofactors rn01250 Biosynthesis of nucleotide sugars MODULE M00014 Glucuronate pathway (uronate pathway) M00129 Ascorbate biosynthesis, animals, glucose-1P => ascorbate: 2, 20
- Arginine biosynthesis rn00230 Purine metabolism rn00791 Atrazine degradation rn01100 Metabolic pathways rn01120 Microbial metabolism in diverse environments: 2, 6
- Folate biosynthesis rn01240 Biosynthesis of cofactors: 2, 7
- Folate biosynthesis rn01100 Metabolic pathways rn01240 Biosynthesis of cofactors MODULE M00126 Tetrahydrofolate biosynthesis, GTP => THF M00840 Tetrahydrofolate biosynthesis, mediated by ribA and trpF, GTP => THF M00841 Tetrahydrofolate biosynthesis, mediated by PTPS, GTP => THF: 2, 2
- Valine, leucine and isoleucine degradation rn01100 Metabolic pathways MODULE M00036 Leucine degradation, leucine => acetoacetate + acetyl-CoA: 2, 6
- Glycerophospholipid metabolism rn01100 Metabolic pathways: 2, 9
- Tyrosine metabolism rn00400 Phenylalanine, tyrosine and tryptophan biosynthesis rn01100 Metabolic pathways rn01110 Biosynthesis of secondary metabolites: 2, 3
- Glycine, serine and threonine metabolism rn00470 D-Amino acid metabolism rn01100 Metabolic pathways: 2, 1
- Fatty acid degradation rn00310 Lysine degradation rn00380 Tryptophan metabolism rn00650 Butanoate metabolism rn00720 Carbon fixation pathways in prokaryotes rn01100 Metabolic pathways rn01110 Biosynthesis of secondary metabolites rn01120 Microbial metabolism in diverse environments rn01200 Carbon metabolism rn01212 Fatty acid metabolism MODULE M00032 Lysine degradation, lysine => saccharopine => acetoacetyl-CoA M00087 beta-Oxidation M00374 Dicarboxylate-hydroxybutyrate cycle M00375 Hydroxypropionate-hydroxybutylate cycle M00957 Lysine degradation, bacteria, L-lysine => glutarate => succinate/acetyl-CoA: 2, 2
- Purine metabolism rn01100 Metabolic pathways: 2, 0
- Glyoxylate and dicarboxylate metabolism rn01100 Metabolic pathways: 1, 1
- Glycolysis / Gluconeogenesis rn00710 Carbon fixation in photosynthetic organisms rn01100 Metabolic pathways rn01110 Biosynthesis of secondary metabolites rn01120 Microbial metabolism in diverse environments rn01200 Carbon metabolism rn01230 Biosynthesis of amino acids MODULE M00001 Glycolysis (Embden-Meyerhof pathway), glucose => pyruvate M00002 Glycolysis, core module involving three-carbon compounds M00003 Gluconeogenesis, oxaloacetate => fructose-6P M00165 Reductive pentose phosphate cycle (Calvin cycle) M00166 Reductive pentose phosphate cycle, ribulose-5P => glyceraldehyde-3P: 1, 8
- Arginine biosynthesis rn01100 Metabolic pathways rn01110 Biosynthesis of secondary metabolites rn01210 2-Oxocarboxylic acid metabolism rn01230 Biosynthesis of amino acids MODULE M00028 Ornithine biosynthesis, glutamate => ornithine: 1, 2
- Arginine and proline metabolism rn01100 Metabolic pathways MODULE M00133 Polyamine biosynthesis, arginine => agmatine => putrescine => spermidine: 1, 0
- Arginine biosynthesis rn00330 Arginine and proline metabolism rn01100 Metabolic pathways rn01110 Biosynthesis of secondary metabolites rn01230 Biosynthesis of amino acids MODULE M00029 Urea cycle M00134 Polyamine biosynthesis, arginine => ornithine => putrescine: 1, 4
- Riboflavin metabolism rn01100 Metabolic pathways rn01240 Biosynthesis of cofactors: 1, 3
- Arginine biosynthesis rn01100 Metabolic pathways rn01210 2-Oxocarboxylic acid metabolism rn01230 Biosynthesis of amino acids MODULE M00028 Ornithine biosynthesis, glutamate => ornithine: 1, 3
- Arginine biosynthesis rn01100 Metabolic pathways rn01110 Biosynthesis of secondary metabolites rn01230 Biosynthesis of amino acids MODULE M00029 Urea cycle M00844 Arginine biosynthesis, ornithine => arginine: 1, 3
- Thiamine metabolism rn01100 Metabolic pathways rn01240 Biosynthesis of cofactors MODULE M00127 Thiamine biosynthesis, prokaryotes, AIR (+ DXP/tyrosine) => TMP/TPP M00895 Thiamine biosynthesis, prokaryotes, AIR (+ DXP/glycine) => TMP/TPP M00896 Thiamine biosynthesis, archaea, AIR (+ NAD+) => TMP/TPP M00897 Thiamine biosynthesis, plants, AIR (+ NAD+) => TMP/thiamine/TPP M00898 Thiamine biosynthesis, pyridoxal-5P => TMP/thiamine/TPP M00899 Thiamine salvage pathway, HMP/HET => TMP: 1, 2
- Pentose and glucuronate interconversions rn01100 Metabolic pathways: 1, 0
- Arginine and proline metabolism rn00410 beta-Alanine metabolism rn00770 Pantothenate and CoA biosynthesis rn01100 Metabolic pathways rn01240 Biosynthesis of cofactors MODULE M00913 Pantothenate biosynthesis, 2-oxoisovalerate/spermine => pantothenate: 1, 22
- Glyoxylate and dicarboxylate metabolism rn01100 Metabolic pathways rn01110 Biosynthesis of secondary metabolites rn01200 Carbon metabolism MODULE M00532 Photorespiration M00968 Pentose bisphosphate pathway (nucleoside degradation), archaea, nucleoside/NMP => 3-PGA/glycerone phosphate: 1, 0
- Glycine, serine and threonine metabolism rn00630 Glyoxylate and dicarboxylate metabolism rn01100 Metabolic pathways rn01110 Biosynthesis of secondary metabolites: 1, 1
- Thiamine metabolism rn01100 Metabolic pathways rn01240 Biosynthesis of cofactors MODULE M00897 Thiamine biosynthesis, plants, AIR (+ NAD+) => TMP/thiamine/TPP M00898 Thiamine biosynthesis, pyridoxal-5P => TMP/thiamine/TPP: 1, 0
- Glycine, serine and threonine metabolism rn01100 Metabolic pathways: 1, 3
- Cysteine and methionine metabolism rn00330 Arginine and proline metabolism rn00480 Glutathione metabolism rn01100 Metabolic pathways: 1, 6
- Thiamine metabolism rn01100 Metabolic pathways rn01240 Biosynthesis of cofactors: 1, 2
- Glycine, serine and threonine metabolism rn00290 Valine, leucine and isoleucine biosynthesis rn01100 Metabolic pathways rn01110 Biosynthesis of secondary metabolites rn01230 Biosynthesis of amino acids MODULE M00570 Isoleucine biosynthesis, threonine => 2-oxobutanoate => isoleucine: 1, 2
- Phenylpropanoid biosynthesis rn01110 Biosynthesis of secondary metabolites: 1, 7
- Ubiquinone and other terpenoid-quinone biosynthesis rn00350 Tyrosine metabolism rn01100 Metabolic pathways rn01240 Biosynthesis of cofactors MODULE M00044 Tyrosine degradation, tyrosine => homogentisate: 1, 3
- Teichoic acid biosynthesis rn00564 Glycerophospholipid metabolism rn01100 Metabolic pathways MODULE M00090 Phosphatidylcholine (PC) biosynthesis, choline => PC: 1, 6
- Glycerophospholipid metabolism rn01100 Metabolic pathways MODULE M00092 Phosphatidylethanolamine (PE) biosynthesis, ethanolamine => PE: 1, 10
- Starch and sucrose metabolism rn00521 Streptomycin biosynthesis rn00524 Neomycin, kanamycin and gentamicin biosynthesis rn01100 Metabolic pathways rn01110 Biosynthesis of secondary metabolites: 1, 2
- Alanine, aspartate and glutamate metabolism rn00910 Nitrogen metabolism rn01100 Metabolic pathways rn01110 Biosynthesis of secondary metabolites rn01120 Microbial metabolism in diverse environments: 1, 6
- Glycerolipid metabolism rn01100 Metabolic pathways: 1, 4
- Biosynthesis of cofactors: 1, 5
- Folate biosynthesis rn01100 Metabolic pathways rn01240 Biosynthesis of cofactors MODULE M00126 Tetrahydrofolate biosynthesis, GTP => THF M00840 Tetrahydrofolate biosynthesis, mediated by ribA and trpF, GTP => THF: 1, 4
- Folate biosynthesis rn01100 Metabolic pathways rn01240 Biosynthesis of cofactors MODULE M00126 Tetrahydrofolate biosynthesis, GTP => THF: 1, 6
- Folate biosynthesis rn01100 Metabolic pathways MODULE M00126 Tetrahydrofolate biosynthesis, GTP => THF M00840 Tetrahydrofolate biosynthesis, mediated by ribA and trpF, GTP => THF M00841 Tetrahydrofolate biosynthesis, mediated by PTPS, GTP => THF: 1, 2
- Arginine and proline metabolism rn00480 Glutathione metabolism rn01100 Metabolic pathways rn01110 Biosynthesis of secondary metabolites MODULE M00134 Polyamine biosynthesis, arginine => ornithine => putrescine: 1, 2
- Fatty acid elongation rn01040 Biosynthesis of unsaturated fatty acids rn01100 Metabolic pathways rn01212 Fatty acid metabolism: 1, 14
- Glycolysis / Gluconeogenesis rn00020 Citrate cycle (TCA cycle) rn00620 Pyruvate metabolism rn00710 Carbon fixation in photosynthetic organisms rn01100 Metabolic pathways rn01110 Biosynthesis of secondary metabolites rn01120 Microbial metabolism in diverse environments rn01200 Carbon metabolism MODULE M00003 Gluconeogenesis, oxaloacetate => fructose-6P M00170 C4-dicarboxylic acid cycle, phosphoenolpyruvate carboxykinase type: 1, 8
- Biosynthesis of cofactors MODULE M00129 Ascorbate biosynthesis, animals, glucose-1P => ascorbate: 1, 8
- Glycerophospholipid metabolism: 1, 8
- Citrate cycle (TCA cycle) rn01100 Metabolic pathways rn01110 Biosynthesis of secondary metabolites rn01120 Microbial metabolism in diverse environments rn01210 2-Oxocarboxylic acid metabolism MODULE M00009 Citrate cycle (TCA cycle, Krebs cycle) M00010 Citrate cycle, first carbon oxidation, oxaloacetate => 2-oxoglutarate M00740 Methylaspartate cycle: 1, 6
- Fatty acid biosynthesis rn00071 Fatty acid degradation rn01100 Metabolic pathways rn01212 Fatty acid metabolism MODULE M00086 beta-Oxidation, acyl-CoA synthesis: 1, 24
- Galactose metabolism rn00520 Amino sugar and nucleotide sugar metabolism rn00541 O-Antigen nucleotide sugar biosynthesis rn01100 Metabolic pathways rn01250 Biosynthesis of nucleotide sugars MODULE M00632 Galactose degradation, Leloir pathway, galactose => alpha-D-glucose-1P: 1, 12
- Pyrimidine metabolism rn01232 Nucleotide metabolism: 1, 21
- Phenylalanine metabolism rn00400 Phenylalanine, tyrosine and tryptophan biosynthesis rn00960 Tropane, piperidine and pyridine alkaloid biosynthesis rn01100 Metabolic pathways rn01110 Biosynthesis of secondary metabolites: 1, 1
- Inositol phosphate metabolism rn01100 Metabolic pathways: 1, 1
- Benzoate degradation rn00650 Butanoate metabolism rn01100 Metabolic pathways rn01120 Microbial metabolism in diverse environments rn01200 Carbon metabolism: 1, 1
- Glycine, serine and threonine metabolism rn01100 Metabolic pathways rn01110 Biosynthesis of secondary metabolites rn01200 Carbon metabolism rn01230 Biosynthesis of amino acids: 1, 1
- Arginine biosynthesis rn00250 Alanine, aspartate and glutamate metabolism rn00910 Nitrogen metabolism rn01100 Metabolic pathways rn01120 Microbial metabolism in diverse environments rn01200 Carbon metabolism MODULE M00740 Methylaspartate cycle: 1, 1
- Lysine biosynthesis rn00620 Pyruvate metabolism rn01100 Metabolic pathways rn01110 Biosynthesis of secondary metabolites rn01120 Microbial metabolism in diverse environments rn01210 2-Oxocarboxylic acid metabolism rn01230 Biosynthesis of amino acids rn01240 Biosynthesis of cofactors MODULE M00030 Lysine biosynthesis, AAA pathway, 2-oxoglutarate => 2-aminoadipate => lysine M00433 Lysine biosynthesis, 2-oxoglutarate => 2-oxoadipate M00608 2-Oxocarboxylic acid chain extension, 2-oxoglutarate => 2-oxoadipate => 2-oxopimelate => 2-oxosuberate: 1, 1
- Nicotinate and nicotinamide metabolism rn01100 Metabolic pathways rn01240 Biosynthesis of cofactors: 1, 1
- Pentose phosphate pathway rn01100 Metabolic pathways: 1, 1
- Phenylalanine metabolism rn00400 Phenylalanine, tyrosine and tryptophan biosynthesis rn00960 Tropane, piperidine and pyridine alkaloid biosynthesis rn01100 Metabolic pathways rn01110 Biosynthesis of secondary metabolites rn01210 2-Oxocarboxylic acid metabolism rn01230 Biosynthesis of amino acids MODULE M00024 Phenylalanine biosynthesis, chorismate => phenylpyruvate => phenylalanine: 1, 0
- beta-Alanine metabolism rn00640 Propanoate metabolism rn00720 Carbon fixation pathways in prokaryotes rn01100 Metabolic pathways rn01120 Microbial metabolism in diverse environments rn01200 Carbon metabolism MODULE M00013 Malonate semialdehyde pathway, propanoyl-CoA => acetyl-CoA M00375 Hydroxypropionate-hydroxybutylate cycle M00376 3-Hydroxypropionate bi-cycle: 1, 0
- Inositol phosphate metabolism rn01100 Metabolic pathways MODULE M00131 Inositol phosphate metabolism, Ins(1,3,4,5)P4 => Ins(1,3,4)P3 => myo-inositol: 1, 1
- Ubiquinone and other terpenoid-quinone biosynthesis rn00350 Tyrosine metabolism rn00400 Phenylalanine, tyrosine and tryptophan biosynthesis rn00401 Novobiocin biosynthesis rn00950 Isoquinoline alkaloid biosynthesis rn01100 Metabolic pathways rn01110 Biosynthesis of secondary metabolites rn01210 2-Oxocarboxylic acid metabolism rn01230 Biosynthesis of amino acids MODULE M00025 Tyrosine biosynthesis, chorismate => HPP => tyrosine M00044 Tyrosine degradation, tyrosine => homogentisate: 1, 1
- Phenylalanine metabolism rn00362 Benzoate degradation rn00620 Pyruvate metabolism rn00621 Dioxin degradation rn00622 Xylene degradation rn01100 Metabolic pathways rn01120 Microbial metabolism in diverse environments rn01220 Degradation of aromatic compounds MODULE M00545 Trans-cinnamate degradation, trans-cinnamate => acetyl-CoA M00569 Catechol meta-cleavage, catechol => acetyl-CoA / 4-methylcatechol => propanoyl-CoA: 1, 0
- Purine metabolism rn00920 Sulfur metabolism rn01100 Metabolic pathways rn01120 Microbial metabolism in diverse environments MODULE M00176 Assimilatory sulfate reduction, sulfate => H2S: 1, 1
- Glycine, serine and threonine metabolism rn00860 Porphyrin metabolism rn01100 Metabolic pathways rn01110 Biosynthesis of secondary metabolites rn01240 Biosynthesis of cofactors MODULE M00868 Heme biosynthesis, animals and fungi, glycine => heme: 1, 1
- Butanoate metabolism rn01100 Metabolic pathways MODULE M00088 Ketone body biosynthesis, acetyl-CoA => acetoacetate/3-hydroxybutyrate/acetone: 1, 1
- Pyruvate metabolism: 1, 1
- Glutathione metabolism rn00720 Carbon fixation pathways in prokaryotes rn01100 Metabolic pathways rn01120 Microbial metabolism in diverse environments rn01200 Carbon metabolism rn01210 2-Oxocarboxylic acid metabolism rn01230 Biosynthesis of amino acids MODULE M00009 Citrate cycle (TCA cycle, Krebs cycle) M00010 Citrate cycle, first carbon oxidation, oxaloacetate => 2-oxoglutarate M00173 Reductive citrate cycle (Arnon-Buchanan cycle): 1, 1
- Starch and sucrose metabolism rn01100 Metabolic pathways: 1, 1
- Valine, leucine and isoleucine degradation rn00630 Glyoxylate and dicarboxylate metabolism rn00640 Propanoate metabolism rn00720 Carbon fixation pathways in prokaryotes rn01100 Metabolic pathways rn01120 Microbial metabolism in diverse environments rn01200 Carbon metabolism MODULE M00373 Ethylmalonyl pathway M00375 Hydroxypropionate-hydroxybutylate cycle M00376 3-Hydroxypropionate bi-cycle M00741 Propanoyl-CoA metabolism, propanoyl-CoA => succinyl-CoA: 1, 1
- Metabolic pathways rn01110 Biosynthesis of secondary metabolites rn01120 Microbial metabolism in diverse environments rn01200 Carbon metabolism MODULE M00307 Pyruvate oxidation, pyruvate => acetyl-CoA: 1, 5
- Methane metabolism rn01100 Metabolic pathways rn01120 Microbial metabolism in diverse environments rn01200 Carbon metabolism MODULE M00345 Formaldehyde assimilation, ribulose monophosphate pathway: 1, 1
- Valine, leucine and isoleucine degradation rn00630 Glyoxylate and dicarboxylate metabolism rn00640 Propanoate metabolism rn00720 Carbon fixation pathways in prokaryotes rn01100 Metabolic pathways rn01110 Biosynthesis of secondary metabolites rn01120 Microbial metabolism in diverse environments rn01200 Carbon metabolism MODULE M00373 Ethylmalonyl pathway M00375 Hydroxypropionate-hydroxybutylate cycle M00376 3-Hydroxypropionate bi-cycle M00741 Propanoyl-CoA metabolism, propanoyl-CoA => succinyl-CoA: 1, 2
- Pentose phosphate pathway rn00710 Carbon fixation in photosynthetic organisms rn01100 Metabolic pathways rn01110 Biosynthesis of secondary metabolites rn01120 Microbial metabolism in diverse environments rn01200 Carbon metabolism rn01230 Biosynthesis of amino acids MODULE M00004 Pentose phosphate pathway (Pentose phosphate cycle) M00007 Pentose phosphate pathway, non-oxidative phase, fructose 6P => ribose 5P M00165 Reductive pentose phosphate cycle (Calvin cycle) M00167 Reductive pentose phosphate cycle, glyceraldehyde-3P => ribulose-5P M00580 Pentose phosphate pathway, archaea, fructose 6P => ribose 5P: 1, 1

Biomass reaction Shoot R BiomassShoot: 40.766 Shoot_MNXM105 [cytosol] + 29.7015 Shoot_MNXM108 [cytosol] + 338.039 Shoot_MNXM10916 [cytosol] + 14.68 Shoot_MNXM114 [cytosol] + 20.3671 Shoot_MNXM118 [cytosol] + 3.08008 Shoot_MNXM121 [cytosol] + 27.602 Shoot_MNXM127 [cytosol] + 30.4641 Shoot_MNXM131 [cytosol] + 36.76 Shoot_MNXM140 [cytosol] + 81.6171 Shoot_MNXM1425 [cytosol] + 42.0783 Shoot_MNXM142 [cytosol] + 425.763 Shoot_MNXM1542 [cytosol] + 56.2047 Shoot_MNXM162942 [cytosol] + 56.5628 Shoot_MNXM162943 [cytosol] + 27.8861 Shoot_MNXM162944 [cytosol] + 1.42096 Shoot_MNXM163775 [cytosol] + 41.4302 Shoot_MNXM164670 [cytosol] + 218.859 Shoot_MNXM164671 [cytosol] + 27.4 Shoot_MNXM16648 [cytosol] + 16.3076 Shoot_MNXM16649 [cytosol] + 27.7579 Shoot_MNXM16655 [cytosol] + 47.4732 Shoot_MNXM167414 [cytosol] + 39.0981 Shoot_MNXM167416 [cytosol] + 41.3695 Shoot_MNXM167417 [cytosol] + 0.269929 Shoot_MNXM167418 [cytosol] + 38.8247 Shoot_MNXM167419 [cytosol] + 3.95329 Shoot_MNXM167 [cytosol] + 51.02 Shoot_MNXM192 [cytosol] + 22.6446 Shoot_MNXM193 [cytosol] + 10.1292 Shoot_MNXM199 [cytosol] + 8.02366 Shoot_MNXM231 [cytosol] + 50.4347 Shoot_MNXM236 [cytosol] + 6.47827 Shoot_MNXM25 [cytosol] + 852.293 Shoot_MNXM284 [cytosol] + 38.8274 Shoot_MNXM2865 [cytosol] + 7.67867 Shoot_MNXM286 [cytosol] + 38.6362 Shoot_MNXM293 [cytosol] + 28.2815 Shoot_MNXM2944 [cytosol] + 11.4583 Shoot_MNXM29 [cytosol] + 2506.96 Shoot_MNXM2 [cytosol] + 55.4976 Shoot_MNXM306 [cytosol] + 123.136 Shoot_MNXM32 [cytosol] + 4.70628 Shoot_MNXM344 [cytosol] + 4.70628 Shoot_MNXM360 [cytosol] + 236.604 Shoot_MNXM390 [cytosol] + 7.67867 Shoot_MNXM394 [cytosol] + 3.08008 Shoot_MNXM3 [cytosol] + 63.2835 Shoot_MNXM42 [cytosol] + 3.69333 Shoot_MNXM46466 [compartment p] + 1.9835 Shoot_MNXM46467 [compartment p] + 1260.91 Shoot_MNXM4897 [cytosol] + 3.08008 Shoot_MNXM51 [cytosol] + 46.1657 Shoot_MNXM53 [cytosol] + 68.9428 Shoot_MNXM55 [cytosol] + 308.719 Shoot_MNXM5976 [cytosol] + 11.2887 Shoot_MNXM61 [cytosol] + 3.08008 Shoot_MNXM63 [cytosol] + 44.2432 Shoot_MNXM655 [cytosol] + 105.998 Shoot_MNXM722712 [cytosol] + 47.1185 Shoot_MNXM722719 [cytosol] + 30.9939 Shoot_MNXM76 [cytosol] + 3.45787 Shoot_MNXM78 [cytosol] + 71.1853 Shoot_MNXM82 [cytosol] + 42.7414 Shoot_MNXM8390 [cytosol] + 299.402 Shoot_MNXM880 [cytosol] + 87.4952 Shoot_MNXM89557 [cytosol] + 40.6113 Shoot_MNXM89803 [cytosol] + 3.72157 Shoot_MNXM90012 [cytosol] + 142.241 Shoot_MNXM93 [cytosol] + 7.00907 Shoot_MNXM97 [cytosol] + 70.4515 Shoot_MNXM98 [cytosol] + 69.3828 Shoot_STARCH [compartment p] + 23.1869 Shoot_UDP-GLUCOSE [cytosol] => Shoot_BiomassShoot [cytosol] + 16.3076 Shoot_MET-tRNAs [cytosol] + 37.0902 Shoot_MNXM11 [cytosol] + 3.72157 Shoot_MNXM162355 [cytosol] + 919.723 Shoot_MNXM17 [cytosol] + 539.077 Shoot_MNXM1 [cytosol] + 152.802 Shoot_MNXM30 [cytosol] + 338.039 Shoot_MNXM71 [cytosol] + 56.2047 Shoot_MNXM89576 [cytosol] + 56.5628 Shoot_MNXM90340 [cytosol] + 1.42096 Shoot_MNXM90665 [cytosol] + 39.0981 Shoot_MNXM90667 [cytosol] + 27.7579 Shoot_MNXM90668 [cytosol] + 47.4732 Shoot_MNXM90752 [cytosol] + 27.8861 Shoot_MNXM90753 [cytosol] + 0.269929 Shoot_MNXM90755 [cytosol] + 27.4 Shoot_MNXM90879 [cytosol] + 42.7414 Shoot_MNXM90880 [cytosol] + 218.859 Shoot_MNXM90881 [cytosol] + 41.3695 Shoot_MNXM90883 [cytosol] + 38.8247 Shoot_MNXM90885 [cytosol] + 41.4302 Shoot_MNXM90886 [cytosol] + 40.6113 Shoot_MNXM91028 [cytosol]

Biomass reaction Root R BiomassRoot: 36.5521 Root_MNXM105 + 24.8148 Root_MNXM108 + 25.4945 Root_MNXM10916 + 9.98991 Root_MNXM114 + 73.1291 Root_MNXM118 + 1.89973 Root_MNXM121 + 29.7473 Root_MNXM127 + 25.756 Root_MNXM131 + 20.3366 Root_MNXM140 + 224.364 Root_MNXM1425 + 40.5179 Root_MNXM142 + 681.77 Root_MNXM1542 + 48.6961 Root_MNXM162942 + 47.9047 Root_MNXM162943 + 23.9382 Root_MNXM162944 + 0.243643 Root_MNXM163775 + 28.3815 Root_MNXM164670 + 120.018 Root_MNXM164671 + 26.9478 Root_MNXM16648 + 10.92 Root_MNXM16649 + 16.0322 Root_MNXM16655 + 36.5117 Root_MNXM167414 + 36.7461 Root_MNXM167416 + 29.8354 Root_MNXM167417 + 0.188491 Root_MNXM167418 + 37.0417 Root_MNXM167419 + 4.43973 Root_MNXM167 + 51.9526 Root_MNXM192 + 12.4967 Root_MNXM199 + 8.06783 Root_MNXM231 + 30.3845 Root_MNXM236 + 5.95322 Root_MNXM25 + 1066.36 Root_MNXM284 + 45.9482 Root_MNXM2865 + 10.2585 Root_MNXM286 + 18.2 Root_MNXM293 + 33.4682 Root_MNXM2944 + 6.15095 Root_MNXM29 + 2227.82 Root_MNXM2 + 29.7473 Root_MNXM306 + 142.759 Root_MNXM32 + 6.28749 Root_MNXM344 + 6.28749 Root_MNXM360 + 102.342 Root_MNXM390 + 10.2585 Root_MNXM394 + 1.89973 Root_MNXM3 + 45.6342 Root_MNXM42 + 1492.16 Root_MNXM4897 + 1.89973 Root_MNXM51 + 50.4591 Root_MNXM53 + 41.7734 Root_MNXM55 + 3.45466 Root_MNXM61 + 250.408 Root_MNXM655 + 152.149 Root_MNXM722712 + 38.0022 Root_MNXM722719 + 21.3099 Root_MNXM76 + 6.71812 Root_MNXM78 + 60.3337 Root_MNXM82 + 36.2519 Root_MNXM8390 + 354.311 Root_MNXM880 + 82.6808 Root_MNXM89557 + 35.0128 Root_MNXM89803 + 1.88307 Root_MNXM90012 + 75.8243 Root_MNXM93 + 3.976 Root_MNXM97 + 120.057 Root_MNXM98 + 23.6161 Root_UDP-GLUCOSE => Root_BiomassRoot + 10.92 Root_MET-tRNAs + 40.691 Root_MNXM11 + 1.88307 Root_MNXM162355 + 1340.38 Root_MNXM17 + 1009.88 Root_MNXM1 + 284.697 Root_MNXM30 + 0.899732 Root_MNXM63 + 25.4945 Root_MNXM71 + 48.6961 Root_MNXM89576 + 47.9047 Root_MNXM90340 + 0.243643 Root_MNXM90665 + 36.7461 Root_MNXM90667 + 16.0322 Root_MNXM90668 + 36.5117 Root_MNXM90752 + 23.9382 Root_MNXM90753 + 0.188491 Root_MNXM90755 + 26.9478 Root_MNXM90879 + 36.2519 Root_MNXM90880 + 120.018 Root_MNXM90881 + 29.8354 Root_MNXM90883 + 37.0417 Root_MNXM90885 + 28.3815 Root_MNXM90886 + 35.0128 Root_MNXM91028